One subsystem of Achromobacter xylosoxidans EHB_G1408 (cristalzucsd/Achromobacter_xylosoxidans), a genome-scale metabolic model of Achromobacter xylosoxidans: 22 reactions and 39 genes.
The model file names no subsystems; reactions are grouped by the subsystem or pathway that their identifiers have in BiGG, VMH, KEGG or MetaCyc, so a group may be only a fragment of its pathway.

1. 3-deoxy-D-arabino-heptulosonate 7-phosphate synthetase, EC 2.5.1.54
   Phosphoenolpyruvate + D-Erythrose 4-phosphate + H2O -> Phosphate + 2-Dehydro-3-deoxy-D-arabino-heptonate 7-phosphate  (cytoplasm)
   Genes: fig|222.367.peg.1925 or fig|222.367.peg.5548

2. 3-dehydroquinate synthase, EC 4.2.3.4
   2-Dehydro-3-deoxy-D-arabino-heptonate 7-phosphate -> Phosphate + 3-Dehydroquinate  (cytoplasm)
   Genes: fig|222.367.peg.965

3. 3-dehydroquinate dehydratase, irreversible, EC 4.2.1.10
   3-Dehydroquinate -> 3-Dehydroshikimate + H2O  (cytoplasm)
   Genes: fig|222.367.peg.4150

4. Shikimate dehydrogenase, EC 1.1.1.25, 1.1.1.282
   H+ + 3-Dehydroshikimate + NADPH <-> Shikimate + NADP+  (cytoplasm)
   Genes: fig|222.367.peg.4137 or fig|222.367.peg.4137 or fig|222.367.peg.3875 or fig|222.367.peg.1337

5. Shikimate kinase, EC 2.7.1.71
   Shikimate + ATP -> H+ + ADP + Shikimate 5-phosphate  (cytoplasm)
   Genes: fig|222.367.peg.964

6. 3-phosphoshikimate 1-carboxyvinyltransferase, EC 2.5.1.19
   Phosphoenolpyruvate + Shikimate 5-phosphate <-> Phosphate + 5-O-(1-Carboxyvinyl)-3-phosphoshikimate  (cytoplasm)
   Genes: fig|222.367.peg.1750

7. Chorismate synthase, EC 4.2.3.5
   5-O-(1-Carboxyvinyl)-3-phosphoshikimate -> Phosphate + Chorismate  (cytoplasm)
   Genes: fig|222.367.peg.5673

8. Anthranilate synthase, EC 4.1.3.27
   Chorismate + L-Glutamine -> H+ + L-Glutamate + Anthranilate + Pyruvate  (cytoplasm)
   Genes: fig|222.367.peg.3522 and (fig|222.367.peg.3523 or fig|222.367.peg.3523 or fig|222.367.peg.3523)

9. Anthranilate phosphoribosyltransferase, EC 2.4.2.18
   Anthranilate + 5-Phospho-alpha-D-ribose 1-diphosphate -> N-(5-Phospho-D-ribosyl)anthranilate + Diphosphate  (cytoplasm)
   Genes: fig|222.367.peg.3521

10. Phosphoribosylanthranilate isomerase (irreversible), EC 5.3.1.24
   N-(5-Phospho-D-ribosyl)anthranilate -> 1-(2-Carboxyphenylamino)-1-deoxy-D-ribulose 5-phosphate  (cytoplasm)
   Genes: fig|222.367.peg.3420 or fig|222.367.peg.3420

11. Indole-3-glycerol-phosphate synthase, EC 4.1.1.48
   H+ + 1-(2-Carboxyphenylamino)-1-deoxy-D-ribulose 5-phosphate -> C'-(3-Indolyl)-glycerol 3-phosphate + H2O + CO2  (cytoplasm)
   Genes: fig|222.367.peg.3520

12. Tryptophan synthase (indoleglycerol phosphate), EC 4.1.2.8, 4.2.1.20
   C'-(3-Indolyl)-glycerol 3-phosphate -> Glyceraldehyde 3-phosphate + Indole  (cytoplasm)
   Genes: fig|222.367.peg.306 and (fig|222.367.peg.2724 or fig|222.367.peg.307)

13. Tryptophanase (L-tryptophan), EC 4.1.99.1
   L-Tryptophan + H2O <-> Ammonium + Indole + Pyruvate  (cytoplasm)
   Genes: fig|222.367.peg.1802

14. Tryptophan synthase (indole), EC 4.2.1.122, 4.2.1.20
   L-Serine + Indole -> L-Tryptophan + H2O  (cytoplasm)
   Genes: fig|222.367.peg.306 and (fig|222.367.peg.2724 or fig|222.367.peg.307)

15. Tryptophan synthase (indoleglycerol phosphate), EC 4.2.1.20
   L-Serine + C'-(3-Indolyl)-glycerol 3-phosphate -> Glyceraldehyde 3-phosphate + L-Tryptophan + H2O  (cytoplasm)
   Genes: fig|222.367.peg.306 and (fig|222.367.peg.2724 or fig|222.367.peg.307)

16. Phenylalanine transaminase, EC 2.6.1.57, 2.6.1.5, 2.6.1.9, 2.6.1.1
   2-Oxoglutarate + L-Phenylalanine <-> Phenylpyruvate + L-Glutamate  (cytoplasm)
   Genes: fig|222.367.peg.5851 or fig|222.367.peg.3773 or fig|222.367.peg.5067 or fig|222.367.peg.4519 or fig|222.367.peg.4420 or fig|222.367.peg.4420 or fig|222.367.peg.4378 or fig|222.367.peg.267 or fig|222.367.peg.5775 or fig|222.367.peg.3903 or fig|222.367.peg.2961 or fig|222.367.peg.2961 or fig|222.367.peg.1188 or fig|222.367.peg.869 or fig|222.367.peg.1748 or fig|222.367.peg.241 or fig|222.367.peg.648 or fig|222.367.peg.5389

17. Tyrosine transaminase, EC 2.6.1.57, 2.6.1.5, 2.6.1.9, 2.6.1.1
   2-Oxoglutarate + L-Tyrosine <-> 3-(4-Hydroxyphenyl)pyruvate + L-Glutamate  (cytoplasm)
   Genes: fig|222.367.peg.241 or fig|222.367.peg.3746

18. Prephenate dehydratase, EC 4.2.1.91, 4.2.1.51
   H+ + Prephenate <-> Phenylpyruvate + H2O + CO2  (cytoplasm)
   Genes: fig|222.367.peg.419

19. Chorismate mutase, EC 5.4.99.5
   Chorismate -> Prephenate  (cytoplasm)
   Genes: fig|222.367.peg.1747

20. Prephenate dehydrogenase, EC 1.3.1.12
   NAD+ + Prephenate -> 3-(4-Hydroxyphenyl)pyruvate + NADH + CO2  (cytoplasm)
   Genes: fig|222.367.peg.1749

21. Quinate dehydrogenase (NADP)
   NADP+ + Quinate -> 2 H+ + 3-Dehydroquinate + NADPH  (cytoplasm)
   Genes: fig|222.367.peg.1337

22. Quinate dehydrogenase, EC 1.1.1.24, 1.1.1.282
   NAD+ + Quinate -> 2 H+ + 3-Dehydroquinate + NADH  (cytoplasm)
   Genes: fig|222.367.peg.1337

Genes: fig|222.367.peg.4137, fig|222.367.peg.3875, fig|222.367.peg.1337, fig|222.367.peg.1802, fig|222.367.peg.306, fig|222.367.peg.2724, fig|222.367.peg.307, fig|222.367.peg.1750, fig|222.367.peg.3522, fig|222.367.peg.3523, fig|222.367.peg.3521, fig|222.367.peg.1747, fig|222.367.peg.5673, fig|222.367.peg.3520, fig|222.367.peg.4150, fig|222.367.peg.1925, fig|222.367.peg.5548, fig|222.367.peg.5851, fig|222.367.peg.3773, fig|222.367.peg.5067, fig|222.367.peg.4519, fig|222.367.peg.4420, fig|222.367.peg.4378, fig|222.367.peg.267, fig|222.367.peg.5775, fig|222.367.peg.3903, fig|222.367.peg.2961, fig|222.367.peg.1188, fig|222.367.peg.869, fig|222.367.peg.1748, fig|222.367.peg.241, fig|222.367.peg.648, fig|222.367.peg.5389, fig|222.367.peg.1749, fig|222.367.peg.3420, fig|222.367.peg.3746, fig|222.367.peg.964, fig|222.367.peg.965, fig|222.367.peg.419

Subsystem: Tyrosine, Tryptophan, and Phenylalanine Metabolism